CoA synthesis in Escherichia coli O104 H4 str LB226692
Subsystem of AGORA2 Escherichia coli O104 H4 str LB226692, a genome-scale metabolic model of Escherichia coli O104 H4 str LB226692, version 2.01. It holds 12 reactions and 10 genes.

1. 3-methyl-2-oxobutanoate hydroxymethyltransferase (MOHMT), EC 2.1.2.11
   3-methyl-2-oxobutanoate + Water + 5,10-Methylenetetrahydrofolate → 2-Dehydropantoate + 5,6,7,8-Tetrahydrofolate  (cytosol)
   Genes: 1040638.5.139.peg

2. 2-dehydropantoate 2-reductase (DPR), EC 1.1.1.169
   2-Dehydropantoate + proton + Nicotinamide adenine dinucleotide phosphate - reduced → Nicotinamide adenine dinucleotide phosphate + (R)-Pantoate  (cytosol)
   Genes: 1040638.5.463.peg

3. pantothenate synthase (PANTS), EC 6.3.2.1
   beta-alanine + ATP + (R)-Pantoate → AMP + proton + (R)-Pantothenate + Diphosphate  (cytosol)
   Genes: 1040638.5.138.peg

4. Pantothenate Kinase (PNTK), EC 2.7.1.33
   ATP + (R)-Pantothenate → D-4-Phosphopantothenate + ADP + proton  (cytosol)
   Genes: 1040638.5.4550_7.peg

5. Phosphopantothenate-Cysteine Ligase (PPNCL3), EC 6.3.2.-, 6.3.2.5
   D-4-Phosphopantothenate + ATP + L-cysteine → N-((R)-4-Phosphopantothenoyl)-L-cysteine + AMP + proton + Diphosphate  (cytosol)
   Genes: Escherichia_coli_O104_H4_str_LB226692__.RAST.CDS.1582

6. Phosphopantothenoylcysteine Decarboxylase (PPCDC), EC 4.1.1.36
   N-((R)-4-Phosphopantothenoyl)-L-cysteine + proton → Carbon dioxide + Pantetheine 4-phosphate  (cytosol)
   Genes: 1040638.5.4191.peg

7. Phosphopantetheine Adenylyltransferase (Ec 2.7.7.3) (PTPAT)
   ATP + proton + Pantetheine 4-phosphate → Dephospho-CoA + Diphosphate  (cytosol)
   Genes: 1040638.5.4186_15.peg

8. Dephospho Coenzyme A Kinase (DPCOAK), EC 2.7.1.24
   ATP + Dephospho-CoA → ADP + Coenzyme A + proton  (cytosol)
   Genes: 1040638.5.107_12.peg

9. ATP:Pantothenate 4-Phosphotransferase (r0578), EC 2.7.1.33
   ATP + pantetheine ⇌ ADP + proton + Pantetheine 4-phosphate  (cytosol)
   Genes: 1040638.5.4550_7.peg

10. (R)-4-Phosphopantothenate:L-Cysteine Ligase Ec:6.3.2.5 (r0671)
   D-4-Phosphopantothenate + CTP + L-cysteine → N-((R)-4-Phosphopantothenoyl)-L-cysteine + CMP + proton + Diphosphate  (cytosol)
   Genes: 1040638.5.4191.peg

11. acyl-carrier protein synthase (ACPS1), EC 2.7.8.7
   apoprotein + Coenzyme A → acyl carrier protein + proton + adenosine 3,5-bismonophosphate(4-)  (cytosol)
   Genes: Escherichia_coli_O104_H4_str_LB226692__.RAST.CDS.2830

12. [acyl-carrier-protein] phosphodiesterase (ACPpds), EC 3.1.4.14
   acyl carrier protein + Water → apoprotein + proton + Pantetheine 4-phosphate  (cytosol)
   Genes: Escherichia_coli_O104_H4_str_LB226692__.RAST.CDS.217

Genes: Escherichia_coli_O104_H4_str_LB226692__.RAST.CDS.2830, Escherichia_coli_O104_H4_str_LB226692__.RAST.CDS.217, 1040638.5.107_12.peg, 1040638.5.463.peg, 1040638.5.139.peg, 1040638.5.138.peg, 1040638.5.4550_7.peg, 1040638.5.4191.peg, Escherichia_coli_O104_H4_str_LB226692__.RAST.CDS.1582, 1040638.5.4186_15.peg